One subsystem of AGORA2 Enterococcus faecalis DAPTO 516, a genome-scale metabolic model of Enterococcus faecalis DAPTO 516, version 2.01: 17 reactions and 11 genes.

- 2-methylbutanoyl-CoA(4-) + dihydrolipoamide <=> S-(2-Methylbutanoyl)-dihydrolipoamide + CoA in the cytosol. (S)-2-methylbutanoyl-CoA:enzyme N6-(dihydrolipoyl)lysine S-(2-methylbutanoyl)transferase (EC 2.3.1.168), encoded by HMPREF9493_RS10085.
- dihydrolipoamide + Isovaleryl-CoA <=> S-(2-Methylbutanoyl)-dihydrolipoamide + CoA in the cytosol. 3-methylbutanoyl-CoA:enzyme N6-(dihydrolipoyl)lysine (EC 2.3.1.168), encoded by HMPREF9493_RS10085.
- 2-Methyl-1-hydroxybutyl-TPP + lipoamide <=> S-(2-Methylbutanoyl)-dihydrolipoamide + Thiamine diphosphate in the cytosol. LPAMMBT2 (EC 1.2.4.4), encoded by HMPREF9493_RS10095 and HMPREF9493_RS10090.
- 3-methyl-2-oxobutanoate + H+ + Thiamine diphosphate => 2-Methyl-1-hydroxypropyl-TPP + CO2 in the cytosol. Branched-chain alpha-keto acid dehydrogenase, E1 component, beta subunit (EC 1.2.4.4), encoded by HMPREF9493_RS10095 and HMPREF9493_RS10090.
- 2-Methyl-1-hydroxypropyl-TPP + lipoamide <=> S-(2-Methylpropanoyl)-dihydrolipoamide + Thiamine diphosphate in the cytosol. LPAMMPT (EC 1.2.4.4), encoded by HMPREF9493_RS10090 and HMPREF9493_RS10095.
- dihydrolipoamide + isobutyryl-CoA(4-) <=> S-(2-Methylpropanoyl)-dihydrolipoamide + CoA in the cytosol. 2-methylpropanoyl-coa[c]:enzyme N6-(dihydrolipoyl)lysine (EC 2.3.1.168), encoded by HMPREF9493_RS10085.
- 3-methyl-2-oxopentanoate + H+ + Thiamine diphosphate => 2-Methyl-1-hydroxybutyl-TPP + CO2 in the cytosol. 3 methyl 2 oxopentanoate decarboxylase (EC 1.2.4.4), encoded by HMPREF9493_RS10090 and HMPREF9493_RS10095.
- 4-methyl-2-oxopentanoate + H+ + Thiamine diphosphate => 3-Methyl-1-hydroxybutyl-TPP + CO2 in the cytosol. 4-methyl-2-oxopentanoate decarboxylase (EC 1.2.4.4), encoded by HMPREF9493_RS10095 and HMPREF9493_RS10090.
- 3-Methyl-1-hydroxybutyl-TPP + lipoamide <=> S-(3-Methylbutanoyl)-dihydrolipoamide + Thiamine diphosphate in the cytosol. LPAMMBT (EC 1.2.4.4), encoded by HMPREF9493_RS10095 and HMPREF9493_RS10090.
- H+ + Pyruvate + Thiamine diphosphate => CO2 + Hydroxy ethyl Thiamin diphosphate in the cytosol. pyruvatethiamin diphosphate acetaldehydetransferase (EC 2.2.1.6), encoded by HMPREF9493_RS07910 or (HMPREF9493_RS08580 and HMPREF9493_RS08575) or WP_002357923.1.
- S-Acetyldihydrolipoamide + Thiamine diphosphate => Hydroxy ethyl Thiamin diphosphate + lipoamide in the cytosol. Lipoamide synthase (EC 1.2.4.1), encoded by HMPREF9493_RS08575 and HMPREF9493_RS08580.
- H+ + 2 Pyruvate => (S)-2-Acetolactate + CO2 in the cytosol. acetolactate synthase (EC 2.2.1.6), encoded by WP_002357923.1.
- L-leucine <=> (3R)-beta-Leucine in the cytosol. (2S)-alpha-Leucine 2,3-aminomutase, encoded by HMPREF9493_RS16555 or WP_002367892.1.
- 2-Oxoglutarate + L-isoleucine <=> 3-methyl-2-oxopentanoate + L-glutamate in the cytosol. Isoleucine Transaminase (EC 2.6.1.42), encoded by 749490.3.1394_18.peg.
- 2-Oxoglutarate + L-leucine <=> 4-methyl-2-oxopentanoate + L-glutamate in the cytosol. Leucine Transaminase (EC 2.6.1.42, 2.6.1.6, 2.6.1.67), encoded by 749490.3.1394_18.peg.
- 2-Oxoglutarate + L-valine <=> 3-methyl-2-oxobutanoate + L-glutamate in the cytosol. Valine Transaminase (EC 2.6.1.42, 2.6.1.6), encoded by 749490.3.1394_18.peg.
- L-erythro-3-Methylmalyl-CoA <=> H2O + H+ + Mesaconyl-CoA in the cytosol. (2R,3S)-2-methylmalyl-CoA hydro-lyase (2-methylfumaryl-CoA-forming), encoded by WP_002357164.1.

Genes: HMPREF9493_RS10085, HMPREF9493_RS10095, HMPREF9493_RS10090, WP_002357923.1, HMPREF9493_RS07910, HMPREF9493_RS08580, HMPREF9493_RS08575, HMPREF9493_RS16555, WP_002367892.1, 749490.3.1394_18.peg, WP_002357164.1

Subsystem: Valine, leucine, and isoleucine metabolism